# De Novo Triacylglycerol Biosynthesis TG(18:3(9Z,12Z,15Z)/18:4(6Z,9Z,12Z,15Z)/20:4(5Z,8Z,11Z,14Z)) (SMP0075846, PW076862)

Organism: Bos taurus
Category: Metabolic

## Reactions
1. NADH + Dihydroxyacetone phosphate + Hydrogen Ion => NAD + Glycerol 3-phosphate; catalyst: Glycerol-3-phosphate dehydrogenase [NAD(+)], cytoplasmic (GPD1)
2. alpha-Linolenoyl-CoA + Glycerol 3-phosphate => Coenzyme A + LPA(18:3(9Z,12Z,15Z)/0:0); catalyst: Dihydroxyacetone phosphate acyltransferase (GNPAT)
3. Transport: LPA(18:3(9Z,12Z,15Z)/0:0) [Mitochondrial Outer Membrane] => LPA(18:3(9Z,12Z,15Z)/0:0) [Endoplasmic Reticulum Membrane]
4. LPA(18:3(9Z,12Z,15Z)/0:0) + Stearidonoyl-CoA => Coenzyme A + PA(18:3(9Z,12Z,15Z)/18:4(6Z,9Z,12Z,15Z)); catalyst: 1-acyl-sn-glycerol-3-phosphate acyltransferase alpha (AGPAT1)
5. Water + PA(18:3(9Z,12Z,15Z)/18:4(6Z,9Z,12Z,15Z)) => DG(18:3(9Z,12Z,15Z)/18:4(6Z,9Z,12Z,15Z)/0:0) + Phosphate; catalyst: Lipin 1 (LPIN1)
6. Arachidonyl-CoA + DG(18:3(9Z,12Z,15Z)/18:4(6Z,9Z,12Z,15Z)/0:0) => Coenzyme A + TG(18:3(9Z,12Z,15Z)/18:4(6Z,9Z,12Z,15Z)/20:4(5Z,8Z,11Z,14Z)); catalyst: Diacylglycerol O-acyltransferase 1 (DGAT1)

## Linked pathways
Glycolysis via Dihydroxyacetone phosphate

## Proteins
Glycerol-3-phosphate dehydrogenase [NAD(+)], cytoplasmic (GPD1, Q5EA88); Dihydroxyacetone phosphate acyltransferase (GNPAT, A4IF87); Lipin 1 (LPIN1, E1BPE8); Diacylglycerol O-acyltransferase 1 (DGAT1, Q8MK44); 1-acyl-sn-glycerol-3-phosphate acyltransferase alpha (AGPAT1, Q95JH2)

## Metabolites
Arachidonyl-CoA; Coenzyme A; DG(18:3(9Z,12Z,15Z)/18:4(6Z,9Z,12Z,15Z)/0:0); Dihydroxyacetone phosphate; Glycerol 3-phosphate; Hydrogen Ion; LPA(18:3(9Z,12Z,15Z)/0:0); NAD; NADH; PA(18:3(9Z,12Z,15Z)/18:4(6Z,9Z,12Z,15Z)); Phosphate; Stearidonoyl-CoA; TG(18:3(9Z,12Z,15Z)/18:4(6Z,9Z,12Z,15Z)/20:4(5Z,8Z,11Z,14Z)); Water; alpha-Linolenoyl-CoA

## Summary
A triglyceride (TG, triacylglycerol, TAG, or triacylglyceride) is an ester derived from glycerol and three fatty acids. Triglycerides are the main constituents of body fat in humans and other animals, as well as vegetable fat. They are also present in the blood to enable the bidirectional transference of adipose fat and blood glucose from the liver, and are a major component of human skin oils (Wikipedia). De novo biosynthesis of triglycerides is also known as the phosphatidic acid pathway, and it is mainly associated with the liver and adipose tissue. All membrane-localized enzymes are coloured dark green in the image. First, dihydroxyacetone phosphate (or glycerone phosphate) from glycolysis is used by the cytosolic enzyme glycerol-3-phosphate dehydrogenase [NAD(+)] to synthesize sn-glycerol 3-phosphate. Second, the mitochondrial outer membrane enzyme glycerol-3-phosphate acyltransferase esterifies an acyl-group to the sn-1 position of sn-glycerol 3-phosphate to form 1-acyl-sn-glycerol 3-phosphate (lysophosphatidic acid or LPA). The next three steps are localized to the endoplasmic reticulum membrane. The enzyme 1-acyl-sn-glycerol-3-phosphate acyltransferase converts LPA into phosphatidic acid (1,2-diacyl-sn-glycerol 3-phosphate) by esterifying an acyl-group to the sn-2 position of the glycerol backbone. Next, magnesium-dependent phosphatidate phosphatase catalyzes the conversion of phosphatidic acid into diacylglycerol. Last, the enzyme diacylglycerol O-acyltransferase synthesizes triacylglycerol from diacylglycerol and a fatty acyl-CoA.

## References
PMID 8944226